Anaplerotic Reactions in an organism or community that the file does not name
Subsystem of P1_C1 (Mvgnu/glyclact), a genome-scale metabolic model of an organism or community that the file does not name. It holds 8 reactions and 10 genes.
The model file names no subsystems; reactions are grouped by the subsystem or pathway that their identifiers have in BiGG, VMH, KEGG or MetaCyc, so a group may be only a fragment of its pathway.

1. Isocitrate lyase, EC 4.1.3.1
   Isocitrate => Glyoxylate + Succinate  (cytosol)
   Genes: PJILOCCA_04315
   Rhea 13245, 13246; KEGG R00479; MetaNetX MNXR100789

2. Malate synthase, EC 2.3.3.9
   Acetyl-CoA + Glyoxylate + H2O => Coenzyme A + H+ + L-Malate  (cytosol)
   Genes: PJILOCCA_04314
   Rhea 18181, 18182; KEGG R00472; MetaNetX MNXR101347

3. Malic enzyme (NAD), EC 1.1.1.38, 1.1.1.39
   L-Malate + Nicotinamide adenine dinucleotide => CO2 + Nicotinamide adenine dinucleotide - reduced + Pyruvate  (cytosol)
   Genes: PJILOCCA_02812
   Rhea 12653, 12654; KEGG R00214; MetaNetX MNXR101446

4. Malic enzyme (NADP), EC 1.1.1.40
   L-Malate + Nicotinamide adenine dinucleotide phosphate => CO2 + Nicotinamide adenine dinucleotide phosphate - reduced + Pyruvate  (cytosol)
   Genes: PJILOCCA_03728
   Rhea 18253, 18254; KEGG R00216; MetaNetX MNXR101443

5. Inorganic diphosphatase, EC 3.6.1.1
   H2O + Diphosphate => H+ + 2 Phosphate  (cytosol)
   Genes: PJILOCCA_02739 or PJILOCCA_03614 or PJILOCCA_03760 or PJILOCCA_04086
   Rhea 24576, 24577; KEGG R00004; MetaNetX MNXR100808

6. Inorganic triphosphatase, EC 3.6.1.25
   H2O + Inorganic triphosphate => H+ + Phosphate + Diphosphate  (cytosol)
   Genes: PJILOCCA_03760 or PJILOCCA_04086
   Rhea 14157, 14158; KEGG R00138; MetaNetX MNXR103069

7. Phosphoenolpyruvate carboxylase, EC 4.1.1.31
   CO2 + H2O + Phosphoenolpyruvate => H+ + Oxaloacetate + Phosphate  (cytosol)
   Genes: PJILOCCA_04298
   Rhea 23072, 23073; KEGG R00345; MetaNetX MNXR103096

8. Phosphoenolpyruvate carboxykinase, EC 4.1.1.49
   ATP + Oxaloacetate => ADP + CO2 + Phosphoenolpyruvate  (cytosol)
   Genes: PJILOCCA_01469
   Rhea 18617, 18618; KEGG R00341; MetaNetX MNXR103099